Others in Escherichia coli p0305293 15
Subsystem of AGORA2 Escherichia coli p0305293 15, a genome-scale metabolic model of Escherichia coli p0305293 15, version 2.01. It holds 4 reactions and 4 genes.

reaction | equation | compartment | EC | gene rule | PMID
Carnityl-CoA dehydratse | L-Carnitinyl-CoA ⇌ crotonobetainyl-CoA + Water | cytosol | 4.2.1.149 | ECP030529315_RS00165 | -
2,3-dihydroxybenzoate adenylate synthase | 2,3-Dihydroxybenzoate + ATP + proton → (2,3-Dihydroxybenzoyl)adenylate + Diphosphate | cytosol | 2.7.7.58 | ECP030529315_RS02755 | -
NADPH protein-disulfide oxidoreductase | Nicotinamide adenine dinucleotide phosphate + Protein dithiol ⇌ proton + Nicotinamide adenine dinucleotide phosphate - reduced + Protein disulfide | cytosol | - | ECP030529315_RS22845 | -
Peptide-methionine thioredoxin-disulfide S-oxidoreductase | Water + Peptide-L-methionine + Oxidized thioredoxin ⇌ Peptide-L-methionine (R)-S-oxide + Reduced thioredoxin | cytosol | - | ECP030529315_RS09550 | -